One subsystem of AGORA2 Escherichia coli N1, a genome-scale metabolic model of Escherichia coli N1, version 2.01: 21 reactions and 38 genes.

1. 2-Hydroxy-3-oxoadipate glyoxylate-lyase (carboxylating)
   2-Hydroxy-3-oxoadipate + CO2 ⇌ 2-Oxoglutarate + glyoxylate + H+  (cytosol)
   Genes: ECN1_RS11145 or WP_001341573.1

2. glyoxalate carboligase, EC 4.1.1.47
   2 glyoxylate + H+ → 2-Hydroxy-3-oxopropanoate + CO2  (cytosol)
   Genes: ECN1_RS19805 or WP_001096881.1

3. hydroxypyruvate isomerase, EC 5.3.1.22
   3-hydroxypyruvate ⇌ 2-Hydroxy-3-oxopropanoate  (cytosol)
   Genes: WP_000943556.1 or ECN1_RS19800

4. tartronate semialdehyde reductase irreversible
   2-Hydroxy-3-oxopropanoate + H+ + NADH → D-glycerate + NAD+  (cytosol)
   Genes: (WP_000765839.1 or ECN1_RS19795 or ECN1_RS07100 or WP_024199131.1) or (WP_024199131.1 or ECN1_RS07100 or ECN1_RS19795 or WP_000765839.1)

5. Glycerate Kinase, EC 2.7.1.165, 2.7.1.31
   ATP + D-glycerate → D-Glycerate 2-phosphate + ADP + H+  (cytosol)
   Genes: ECN1_RS10465 or ECN1_RS14810

6. tartronate semialdehyde reductase, NADP, EC 1.1.1.60
   2-Hydroxy-3-oxopropanoate + H+ + NADPH ⇌ D-glycerate + NADP+  (cytosol)
   Genes: (WP_000765839.1 or ECN1_RS19795 or ECN1_RS07100 or WP_024199131.1) or (ECN1_RS07100 or WP_024199131.1 or WP_000765839.1 or ECN1_RS19795)

7. Glyoxylate Oxidase
   glyoxylate + H2O + NAD+ → 2 H+ + NADH + oxalate(2-)  (cytosol)
   Genes: WP_000115978.1 or WP_000183980.1 or WP_000153502.1 or WP_001075706.1

8. Formyl-CoA transferase, EC 2.8.3.16
   formyl-CoA(4-) + H+ + oxalate(2-) → Formate + oxalyl-CoA  (cytosol)
   Genes: WP_000106754.1

9. Formate Dehydrogenase, EC 1.2.1.2
   Formate + NAD+ → CO2 + NADH  (cytosol)
   Genes: ECN1_RS15500 or (ECN1_RS15515 or ECN1_RS15510) or ECN1_RS15505 or ECN1_RS15355 or ECN1_RS03480 or ECN1_RS03475 or ECN1_RS03460

10. Glyoxylate synthase, reversible, EC 2.3.3.9
   CoA + H+ + L-malate ⇌ Acetyl-CoA + glyoxylate + H2O  (cytosol)
   Genes: 1005567.3.3130_45.peg or 1005567.3.4166_44.peg

11. Glycolaldehyde dehydrogenase, EC 1.2.1.21
   glycolaldehyde + H2O + NAD+ ⇌ glycolate + 2 H+ + NADH  (cytosol)
   Genes: ECN1_RS15740

12. Glycolate oxidase, EC 1.1.3.15
   glycolate + O2 → glyoxylate + Hydrogen peroxide  (cytosol)
   Genes: ECN1_RS07795 and unknown gene

13. Glycolate oxidase, EC 1.1.3.15
   glycolate + Ubiquinone-8 → glyoxylate + Ubiquinol-8  (cytosol)
   Genes: ECN1_RS07805 and ECN1_RS07795 and ECN1_RS07800

14. Glycolate oxidase, EC 1.1.3.15
   glycolate + Menaquinone 8 → glyoxylate + Menaquinol 8  (cytosol)
   Genes: ECN1_RS07795 and ECN1_RS07805 and ECN1_RS07800

15. Glycolate oxidase, EC 1.1.3.15
   2-Demethylmenaquinone 8 + glycolate → 2-Demethylmenaquinol 8 + glyoxylate  (cytosol)
   Genes: ECN1_RS07805 and ECN1_RS07795 and ECN1_RS07800

16. lacaldehyde reductase (S-propane-1,2-diol forming), EC 1.1.1.77
   H+ + (S)-lactaldehyde + NADH ⇌ (S)-propane-1,2-diol + NAD+  (cytosol)
   Genes: (ECN1_RS08720 or WP_000013588.1) or (ECN1_RS08720 or WP_000013588.1)

17. Phosphoglycolate Phosphatase, EC 3.1.3.18
   2-phosphonatoglycolate(3-) + H2O → glycolate + phosphate  (cytosol)
   Genes: ECN1_RS05905 or WP_000032691.1

18. (R,R)-tartrate carboxy-lyase (D-glycerate-forming), irreversible
   H+ + L-tartrate → CO2 + D-glycerate  (cytosol)
   Genes: ECN1_RS14040 and ECN1_RS14040

19. L(+)-tartrate dehydratase, EC 4.2.1.32
   L-tartrate → H2O + Oxaloacetate  (cytosol)
   Genes: ECN1_RS07390 or ECN1_RS07395

20. tartrate dehydrogenase, EC 1.1.1.93
   NAD+ + L-tartrate ⇌ H+ + NADH + Oxaloglycolate  (cytosol)
   Genes: (ECN1_RS14040 and ECN1_RS14040) or ECN1_RS14040

21. meso-Tartaric acid:NAD+ oxidoreductase, EC 1.1.1.93
   NAD+ + meso-Tartrate ⇌ H+ + NADH + Oxaloglycolate  (cytosol)
   Genes: (ECN1_RS14040 and ECN1_RS14040) or ECN1_RS14040

Subsystem: Glyoxylate and dicarboxylate metabolism